# Cardiolipin Biosynthesis CL(i-12:0/i-19:0/a-13:0/a-17:0)[rac] (SMP0524725)

Organism: Mus musculus
Category: Metabolite Pathway / Metabolic

## Summary
Cardiolipin (CL) is an important component of the inner mitochondrial membrane where it constitutes about 20% of the total lipid composition. It is essential for the optimal function of numerous enzymes that are involved in mitochondrial energy metabolism (Wikipedia). Cardiolipin biosynthesis occurs mainly in the mitochondria, but there also exists an alternative synthesis route for CDP-diacylglycerol that takes place in the endoplasmic reticulum. This second route may supplement this pathway. All membrane-localized enzymes are coloured dark green in the image. First, dihydroxyacetone phosphate (or glycerone phosphate) from glycolysis is used by the cytosolic enzyme glycerol-3-phosphate dehydrogenase [NAD(+)] to synthesize sn-glycerol 3-phosphate. Second, the mitochondrial outer membrane enzyme glycerol-3-phosphate acyltransferase esterifies an acyl-group to the sn-1 position of sn-glycerol 3-phosphate to form 1-acyl-sn-glycerol 3-phosphate (lysophosphatidic acid or LPA). Third, the enzyme 1-acyl-sn-glycerol-3-phosphate acyltransferase converts LPA into phosphatidic acid (PA or 1,2-diacyl-sn-glycerol 3-phosphate) by esterifying an acyl-group to the sn-2 position of the glycerol backbone. PA is then transferred to the inner mitochondrial membrane to continue cardiolipin synthesis. Fourth, magnesium-dependent phosphatidate cytidylyltransferase catalyzes the conversion of PA into CDP-diacylglycerol. Fifth, CDP-diacylglycerol--glycerol-3-phosphate 3-phosphatidyltransferase synthesizes phosphatidylglycerophosphate (PGP). Sixth, phosphatidylglycerophosphatase and protein-tyrosine phosphatase dephosphorylates PGP to form phosphatidylglycerol (PG). Last, cardiolipin synthase catalyzes the synthesis of cardiolipin by transferring a phosphatidyl group from a second CDP-diacylglycerol to PG. It requires a divalent metal cation cofactor.

## References
PMID 3027100, PMID 3755721, PMID 3015943, PMID 1721057, PMID 16682971, PMID 16141072